A KEGG organism pathway
Organism: Dehalococcoides mccartyi 195 (Prokaryotes > Bacteria > Chloroflexota > Dehalococcoides)
The steps and any description are KEGG's general ones. This genome's genes are matched to them by orthology.

Reaction sequence 1 (genes listed for only part of it)
Step 1: 5-Phospho-alpha-D-ribose 1-diphosphate <=> 1-(5-Phospho-D-ribosyl)-ATP. 1-(5-Phospho-D-ribosyl)-ATP + Diphosphate <=> ATP + 5-Phospho-alpha-D-ribose 1-diphosphate (R01071, EC 2.4.2.17). Catalysed by ATP phosphoribosyltransferase: DET0845.
Step 2: 1-(5-Phospho-D-ribosyl)-ATP => Phosphoribosyl-AMP. Reaction R04035. No gene is listed for this step.
Step 3: Phosphoribosyl-AMP => 5-(5-Phospho-D-ribosylaminoformimino)-1-(5-phosphoribosyl)-imidazole-4-carboxamide. Phosphoribosyl-AMP + H2O <=> 5-(5-Phospho-D-ribosylaminoformimino)-1-(5-phosphoribosyl)-imidazole-4-carboxamide (R04037, EC 3.5.4.19). Catalysed by phosphoribosyl-AMP cyclohydrolase: hisI (DET1329).
Step 4: 5-(5-Phospho-D-ribosylaminoformimino)-1-(5-phosphoribosyl)-imidazole-4-carboxamide <=> N-(5'-Phospho-D-1'-ribulosylformimino)-5-amino-1-(5''-phospho-D-ribosyl)-4-imidazolecarboxamide (R04640, EC 5.3.1.16). Catalysed by phosphoribosylformimino-5-aminoimidazole carboxamide ribotide isomerase: hisA (DET1331).
Step 5: N-(5'-Phospho-D-1'-ribulosylformimino)-5-amino-1-(5''-phospho-D-ribosyl)-4-imidazolecarboxamide => D-erythro-1-(Imidazol-4-yl)glycerol 3-phosphate. N-(5'-Phospho-D-1'-ribulosylformimino)-5-amino-1-(5''-phospho-D-ribosyl)-4-imidazolecarboxamide + L-Glutamine <=> D-erythro-1-(Imidazol-4-yl)glycerol 3-phosphate + 1-(5'-Phosphoribosyl)-5-amino-4-imidazolecarboxamide + L-Glutamate (R04558, EC 4.3.2.10). Catalysed by imidazole glycerol-phosphate synthase subunit HisF: DET0960, hisF (DET1129); imidazole glycerol-phosphate synthase subunit HisH: hisH (DET1132).
Step 6: D-erythro-1-(Imidazol-4-yl)glycerol 3-phosphate => 3-(Imidazol-4-yl)-2-oxopropyl phosphate. D-erythro-1-(Imidazol-4-yl)glycerol 3-phosphate <=> 3-(Imidazol-4-yl)-2-oxopropyl phosphate + H2O (R03457, EC 4.2.1.19). Catalysed by imidazoleglycerol-phosphate dehydratase: hisB (DET0842).
Step 7: 3-(Imidazol-4-yl)-2-oxopropyl phosphate <=> L-Histidinol phosphate. L-Histidinol phosphate + 2-Oxoglutarate <=> 3-(Imidazol-4-yl)-2-oxopropyl phosphate + L-Glutamate (R03243, EC 2.6.1.9). Catalysed by histidinol-phosphate aminotransferase: DET0655, DET0689, hisC (DET0843).
Step 8: L-Histidinol phosphate => L-Histidinol. Reaction R03013. No gene is listed for this step.
Step 9: L-Histidinol => L-Histidinal. L-Histidinol + NAD+ <=> L-Histidinal + NADH + H+ (R03012, EC 1.1.1.23). Catalysed by histidinol dehydrogenase: hisD (DET0844).
Step 10: L-Histidinal => L-Histidine. L-Histidinal + H2O + NAD+ <=> L-Histidine + NADH + H+ (R01163, EC 1.1.1.23). Catalysed by histidinol dehydrogenase: hisD.

Compounds on the reference map, across all species
L-Glutamate; 2-Oxoglutarate; L-Aspartate; 5-Phospho-alpha-D-ribose 1-diphosphate; L-Histidine; Carnosine; Histamine; N-Formimino-L-glutamate; Urocanate; L-Histidinol; N-Formyl-L-aspartate; N-Formyl-L-glutamate; L-Histidinol phosphate; N(pi)-Methyl-L-histidine; beta-Alanyl-N(pi)-methyl-L-histidine; 3-(Imidazol-4-yl)-2-oxopropyl phosphate; L-Histidinal; 1-(5-Phospho-D-ribosyl)-ATP; Phosphoribosyl-AMP; Imidazole-4-acetate; Imidazol-5-yl-pyruvate; N-Formimino-L-aspartate; 4-Imidazolone-5-propanoate; 1-(5-Phosphoribosyl)imidazole-4-acetate; D-erythro-1-(Imidazol-4-yl)glycerol 3-phosphate; 1-(5'-Phosphoribosyl)-5-amino-4-imidazolecarboxamide; 5-(5-Phospho-D-ribosylaminoformimino)-1-(5-phosphoribosyl)-imidazole-4-carboxamide; N-(5'-Phospho-D-1'-ribulosylformimino)-5-amino-1-(5''-phospho-D-ribosyl)-4-imidazolecarboxamide; N-Methylhistamine; Imidazole-4-acetaldehyde; (1-Ribosylimidazole)-4-acetate; 4-Imidazolone-5-acetate; 4-(beta-Acetylaminoethyl)imidazole; Hydantoin-5-propionate; Imidazole lactate; Ergothioneine; Thiourocanic acid; 4-Oxoglutaramate; Hercynine; Methylimidazole acetaldehyde; Methylimidazoleacetic acid; N-Carbamyl-L-glutamate; Isoglutamine; Formylisoglutamine; Dihydrourocanate; S-(Hercyn-2-yl)-L-cysteine S-oxide; gamma-L-Glutamyl-S-(hercyn-2-yl)-L-cysteine S-oxide

This pathway is Histidine metabolism - Dehalococcoides mccartyi 195.
KEGG pathway det00340
Class: Metabolism > Amino acid metabolism

Related pathways
Pentose phosphate pathway; Purine metabolism; Alanine, aspartate and glutamate metabolism
